AGORA2 Escherichia coli EC4436: Ubiquinone and other terpenoid-quinone biosynthesis
Organism: Escherichia coli EC4436
28 reactions and 18 genes.

1. oxidoreductase, EC 1.14.13.-
   2-Octaprenyl-3-methyl-6-methoxy-1,4-benzoquinone + NADPH + O2 -> H2O + NADP+ + 2-Octaprenyl-3-methyl-5-hydroxy-6-methoxy-1,4-benzoquinone  (cytosol)
   Genes: 1005532.3.715_16.peg
   MetaNetX MNXR60025

2. 3-demethylubiquinone-9 3-o-methyltransferase, EC 2.1.1.64
   S-Adenosyl-L-methionine + 2-Octaprenyl-3-methyl-5-hydroxy-6-methoxy-1,4-benzoquinone <-> S-Adenosyl-L-homocysteine + Ubiquinone-8  (cytosol)
   Genes: 1005532.3.2843_11.peg or 1005532.3.2843_11.peg
   MetaNetX MNXR85363

3. S-adenosylmethione,2-demthylmenaquinone methyltransferase (menaquinone 7)
   S-Adenosyl-L-homocysteine + Menaquinol 7 + NADP+ -> 2-Demethylmenaquinone 7 + S-Adenosyl-L-methionine + NADPH  (cytosol)
   MetaNetX MNXR93929

4. 1,4-dihydroxy-2-naphthoate polyprenyltransferase, EC 2.5.1.74
   2-Demethylmenaquinone 7 + CO2 + NADH + Diphosphate -> 1,4-Dihydroxy-2-naphthoate + all-trans-Heptaprenyl diphosphate + NAD+  (cytosol)
   MetaNetX MNXR79883

5. 1,4-dihydroxy-2-naphthoate octaprenyltransferase (EC 2.5.1.74)
   1,4-Dihydroxy-2-naphthoate + Phytyl diphosphate <-> CO2 + Demethylphylloquinone + H+ + Diphosphate  (cytosol)
   Genes: WP_001308187.1
   MetaNetX MNXR74896

6. 1,4-dihydroxy-2-naphthoate octaprenyltransferase
   1,4-Dihydroxy-2-naphthoate + all-trans-Octaprenyl diphosphate -> 2-Demethylmenaquinone 8 + CO2 + H+ + Diphosphate  (cytosol)
   Genes: 1005532.3.4745.peg

7. S-adenosylmethione:2-demthylmenaquinone methyltransferase (menaquinone 8)
   2-Demethylmenaquinone 8 + S-Adenosyl-L-methionine <-> S-Adenosyl-L-homocysteine + H+ + Menaquinone 8  (cytosol)
   Genes: 1005532.3.4644.peg
   MetaNetX MNXR68360

8. 1,4-dihydroxy-2-naphthoate octaprenyltransferase, EC 2.5.1.74
   1,4-Dihydroxy-2-naphthoate + H+ + all-trans-Octaprenyl diphosphate -> 2-Demethylmenaquinol 8 + CO2 + Diphosphate  (cytosol)
   Genes: WP_001308187.1
   MetaNetX MNXR55224

9. S-adenosylmethione:2-demthylmenaquinole methyltransferase (menaquinone 8), EC 2.1.1.163
   2-Demethylmenaquinol 8 + S-Adenosyl-L-methionine -> S-Adenosyl-L-homocysteine + H+ + Menaquinol 8  (cytosol)
   MetaNetX MNXR710

10. 3-Dimethylubiquinonol 3-methyltransferase, EC 2.1.1.64
   2-Octaprenyl-3-methyl-5-hydroxy-6-methoxy-1,4-benzoquinol + S-Adenosyl-L-methionine -> S-Adenosyl-L-homocysteine + H+ + Ubiquinol-8  (cytosol)
   MetaNetX MNXR1632

11. 2-octaprenyl-6-hydroxyphenol methylase, EC 2.1.1.222, 2.1.1.64
   2-Octaprenyl-6-hydroxyphenol + S-Adenosyl-L-methionine -> 2-Octaprenyl-6-methoxyphenol + S-Adenosyl-L-homocysteine + H+  (cytosol)
   Genes: 1005532.3.2843_11.peg or 1005532.3.2843_11.peg
   MetaNetX MNXR3953

12. 2-octaprenyl-6-methoxyphenol hydroxylase, EC 1.14.13.-
   2-Octaprenyl-6-methoxyphenol + O2 -> 2-Octaprenyl-6-methoxy-1,4-benzoquinone + H2O  (cytosol)
   Genes: 1005532.3.3609.peg
   MetaNetX MNXR80794

13. 2-octaprenyl-6-methoxyphenol hydroxylase (anaerobic), EC 1.14.13.-
   2-Octaprenyl-6-methoxyphenol + 2 ATP + 3 H2O + NAD+ -> 2-Octaprenyl-6-methoxy-1,4-benzoquinol + 2 ADP + 3 H+ + NADH + 2 phosphate  (cytosol)

14. 2-Octaprenyl-6-methoxy-benzoquinol methylase, EC 2.1.1.201
   2-Octaprenyl-6-methoxy-1,4-benzoquinol + S-Adenosyl-L-methionine -> 2-Octaprenyl-3-methyl-6-methoxy- 1,4-benzoquinol + S-Adenosyl-L-homocysteine + H+  (cytosol)
   MetaNetX MNXR69584

15. 2-Octaprenyl-3-methyl-6-methoxy-1,4-benzoquinol hydroxylase (anaerobic), EC 1.14.13.-
   2-Octaprenyl-3-methyl-6-methoxy- 1,4-benzoquinol + 2 ATP + 3 H2O + NAD+ -> 2-Octaprenyl-3-methyl-5-hydroxy-6-methoxy-1,4-benzoquinol + 2 ADP + 3 H+ + NADH + 2 phosphate  (cytosol)
   MetaNetX MNXR69587

16. Chorismate pyruvate lyase, EC 4.1.3.40
   chorismate -> 4-hydroxybenzoate + Pyruvate  (cytosol)
   Genes: 1005532.3.4857_1.peg
   MetaNetX MNXR1161

17. Hydroxybenzoate octaprenyltransferase, EC 2.5.1.39
   4-hydroxybenzoate + all-trans-Octaprenyl diphosphate -> 3-Octaprenyl-4-hydroxybenzoate + Diphosphate  (cytosol)
   Genes: 1005532.3.4858_4.peg
   MetaNetX MNXR55621

18. Octaprenyl-hydroxybenzoate decarboxylase, EC 4.1.1.-
   3-Octaprenyl-4-hydroxybenzoate + H+ -> 2-Octaprenylphenol + CO2  (cytosol)
   Genes: 1005532.3.4652_6.peg
   MetaNetX MNXR3978

19. 2-Octaprenylphenol hydroxylase (anaerobic)
   2-Octaprenylphenol + 2 ATP + 3 H2O + NAD+ -> 2-Octaprenyl-6-hydroxyphenol + 2 ADP + 3 H+ + NADH + 2 phosphate  (cytosol)
   MetaNetX MNXR3981

20. 2 succinyl 6 hydroxy 2 4 cyclohexadiene 1 carboxylate synthase, EC 4.2.99.20, 2.2.1.9
   2-Oxoglutarate + H+ + Isochorismate <-> 2-Succinyl-6-hydroxy-2,4-cyclohexadiene-1-carboxylate + CO2 + Pyruvate  (cytosol)
   MetaNetX MNXR27537

21. O-succinylbenzoate-CoA synthase, EC 4.2.1.-
   2-Succinyl-6-hydroxy-2,4-cyclohexadiene-1-carboxylate -> H2O + o-Succinylbenzoate  (cytosol)
   Genes: 1005532.3.2877.peg
   MetaNetX MNXR4945

22. o-succinylbenzoate-CoA ligase, EC 6.2.1.26
   ATP + CoA + o-Succinylbenzoate -> AMP + Diphosphate + O-Succinylbenzoyl-CoA  (cytosol)
   Genes: 1005532.3.2876.peg
   MetaNetX MNXR4944

23. 1,4-dihydroxy-2-naphthoyl-CoA synthase
   H+ + O-Succinylbenzoyl-CoA -> 1,4-Dihydroxy-2-naphthoyl-CoA + H2O  (cytosol)
   Genes: ECEC4436_RS11500

24. 1,4-dihydroxy-2-naphthoyl-CoA hydrolase
   1,4-Dihydroxy-2-naphthoyl-CoA + H2O -> CoA + 1,4-Dihydroxy-2-naphthoate + H+  (cytosol)
   Genes: 1005532.3.2130.peg

25. naphthoate synthase, EC 4.1.3.36
   O-Succinylbenzoyl-CoA -> CoA + 1,4-Dihydroxy-2-naphthoate  (cytosol)
   Genes: 1005532.3.2878.peg
   MetaNetX MNXR3857

26. isochorismate synthase, EC 5.4.99.6
   chorismate <-> Isochorismate  (cytosol)
   Genes: 1005532.3.641.peg or 1005532.3.2881.peg
   MetaNetX MNXR3070

27. 2-succinyl-5-enolpyruvyl-6-hydroxy-3-cyclohexene-1-carboxylic-acid synthase, EC 2.2.1.9
   2-Oxoglutarate + H+ + Isochorismate -> 2-Succinyl-5-enolpyruvyl-6-hydroxy-3-cyclohexene-1-carboxylate + CO2  (cytosol)
   Genes: 1005532.3.2880.peg
   MetaNetX MNXR57284

28. 2-succinyl-6-hydroxy-2,4-cyclohexadiene-1-carboxylate synthase, EC 4.2.99.20
   2-Succinyl-5-enolpyruvyl-6-hydroxy-3-cyclohexene-1-carboxylate -> 2-Succinyl-6-hydroxy-2,4-cyclohexadiene-1-carboxylate + Pyruvate  (cytosol)
   Genes: 1005532.3.2879.peg
   MetaNetX MNXR57288

Genes: 1005532.3.715_16.peg, 1005532.3.3609.peg, 1005532.3.4644.peg, 1005532.3.4857_1.peg, WP_001308187.1, 1005532.3.4745.peg, ECEC4436_RS11500, 1005532.3.2843_11.peg, 1005532.3.4858_4.peg, 1005532.3.641.peg, 1005532.3.2881.peg, 1005532.3.2130.peg, 1005532.3.2878.peg, 1005532.3.4652_6.peg, 1005532.3.2880.peg, 1005532.3.2879.peg, 1005532.3.2876.peg, 1005532.3.2877.peg